Phosphonate and phosphinate metabolism in Pectobacterium carotovorum
Subsystem of 554.0 (lanl/friendlyNets), a genome-scale metabolic model of Pectobacterium carotovorum. It holds 4 reactions and 11 genes.
The model file names no subsystems; reactions are grouped by the subsystem or pathway that their identifiers have in BiGG, VMH, KEGG or MetaCyc, so a group may be only a fragment of its pathway.

reaction | equation | compartment | EC | gene rule | PMID
rxn00462_c0: Phosphoenolpyruvate 2,3-phosphonomutase | Phosphoenolpyruvate <=> 3-Phosphonopyruvate | cytosol | 5.4.2.9 | WP_205947139.1 | -
rxn02845_c0: 3-phosphonopyruvate carboxy-lyase | 3-Phosphonopyruvate + 2 H+ => Phosphonoacetaldehyde + CO2 | cytosol | 4.1.1.82 | WP_205947138.1 | -
rxn26456_c0: ATP:methylphosphonate 5-triphosphoribosyltransferase | (methyl)phosphonate + ATP => RPnTP + Adenine | cytosol | 2.7.8.37 | WP_205947137.1 or WP_181829826.1 or WP_205947136.1 or WP_012773194.1 or WP_205947001.1 or WP_205947002.1 or WP_205947135.1 | -
rxn26457_c0: RXN0-6733 | H2O + RPnTP => 1-O-(methylphosphinato)-5-O-phosphonato-alpha-D-ribofuranose + PPi + 2 H+ | cytosol | 3.6.1.63 | WP_205947000.1 or WP_205947134.1 | -

Genes: WP_205947138.1, WP_205947139.1, WP_205947137.1, WP_181829826.1, WP_205947136.1, WP_012773194.1, WP_205947001.1, WP_205947002.1, WP_205947135.1, WP_205947000.1, WP_205947134.1